Peptide metabolism in Alistipes nov ERR2221392
Subsystem of AGORA2 Alistipes nov ERR2221392, a genome-scale metabolic model of Alistipes nov ERR2221392, version 2.01. It holds 18 reactions and 3 genes.

1. Hydrolysis of L-alanyl-L-aspartate, EC 3.4.11.23
   L-alanyl-L-aspartate + H2O <-> L-alanine + L-aspartate  (cytosol)
   Genes: ERR2221392.contigs.RAST.CDS.288 or (ERR2221392.contigs.RAST.CDS.1033 or ERR2221392.contigs.RAST.CDS.2827)

2. Hydrolysis of L-alanyl-L-glutamine, EC 3.4.11.23
   L-alanyl-L-glutamine + H2O <-> L-alanine + L-glutamine  (cytosol)
   Genes: ERR2221392.contigs.RAST.CDS.288 or (ERR2221392.contigs.RAST.CDS.2827 or ERR2221392.contigs.RAST.CDS.1033)

3. Hydrolysis of L-alanyl-L-glutamate, EC 3.4.11.23
   L-alanyl-L-glutamate + H2O <-> L-alanine + L-glutamate  (cytosol)
   Genes: ERR2221392.contigs.RAST.CDS.288 or (ERR2221392.contigs.RAST.CDS.2827 or ERR2221392.contigs.RAST.CDS.1033)

4. Hydrolysis of L-alanylglycine, EC 3.4.11.23
   L-alanylglycine + H2O <-> L-alanine + Glycine  (cytosol)
   Genes: ERR2221392.contigs.RAST.CDS.288 or (ERR2221392.contigs.RAST.CDS.1033 or ERR2221392.contigs.RAST.CDS.2827)

5. Hydrolysis of L-alanyl-L-histidine, EC 3.4.11.23
   L-alanyl-L-histidine + H2O <-> L-alanine + L-histidine  (cytosol)
   Genes: ERR2221392.contigs.RAST.CDS.288 or (ERR2221392.contigs.RAST.CDS.2827 or ERR2221392.contigs.RAST.CDS.1033)

6. Hydrolysis of L-alanyl-L-leucine, EC 3.4.11.23
   L-alanyl-L-leucine + H2O <-> L-alanine + L-leucine  (cytosol)
   Genes: ERR2221392.contigs.RAST.CDS.288 or (ERR2221392.contigs.RAST.CDS.2827 or ERR2221392.contigs.RAST.CDS.1033)

7. Hydrolysis of L-alanyl-L-threonine, EC 3.4.11.23
   L-alanyl-L-threonine + H2O <-> L-alanine + L-threonine  (cytosol)
   Genes: ERR2221392.contigs.RAST.CDS.288 or (ERR2221392.contigs.RAST.CDS.2827 or ERR2221392.contigs.RAST.CDS.1033)

8. Hydrolysis of L-methionyl-L-alanine, EC 3.4.11.23
   H2O + L-methionyl-L-alanine <-> L-alanine + L-methionine  (cytosol)
   Genes: ERR2221392.contigs.RAST.CDS.288 or (ERR2221392.contigs.RAST.CDS.2827 or ERR2221392.contigs.RAST.CDS.1033)

9. Hydrolysis of Glycyl-L-methionine, EC 3.4.11.23
   Glycyl-L-methionine + H2O <-> Glycine + L-methionine  (cytosol)
   Genes: ERR2221392.contigs.RAST.CDS.288 or (ERR2221392.contigs.RAST.CDS.2827 or ERR2221392.contigs.RAST.CDS.1033)

10. Hydrolysis of Glycyl-L-asparagine, EC 3.4.11.23
   Glycyl-L-asparagine + H2O <-> L-asparagine + Glycine  (cytosol)
   Genes: ERR2221392.contigs.RAST.CDS.288 or (ERR2221392.contigs.RAST.CDS.1033 or ERR2221392.contigs.RAST.CDS.2827)

11. Hydrolysis of Glycyl-L-aspartate, EC 3.4.11.23
   Glycyl-L-aspartate + H2O <-> L-aspartate + Glycine  (cytosol)
   Genes: ERR2221392.contigs.RAST.CDS.288 or (ERR2221392.contigs.RAST.CDS.1033 or ERR2221392.contigs.RAST.CDS.2827)

12. Hydrolysis of Glycyl-L-glutamine, EC 3.4.11.23
   Glycyl-L-glutamine + H2O <-> L-glutamine + Glycine  (cytosol)
   Genes: ERR2221392.contigs.RAST.CDS.288 or (ERR2221392.contigs.RAST.CDS.2827 or ERR2221392.contigs.RAST.CDS.1033)

13. Hydrolysis of Glycyl-L-glutamate, EC 3.4.11.23
   Glycyl-L-glutamate + H2O <-> L-glutamate + Glycine  (cytosol)
   Genes: ERR2221392.contigs.RAST.CDS.288 or (ERR2221392.contigs.RAST.CDS.2827 or ERR2221392.contigs.RAST.CDS.1033)

14. Hydrolysis of Glycylleucine, EC 3.4.11.2
   Glycylleucine + H2O <-> Glycine + L-leucine  (cytosol)
   Genes: ERR2221392.contigs.RAST.CDS.288 or (ERR2221392.contigs.RAST.CDS.2827 or ERR2221392.contigs.RAST.CDS.1033)

15. Hydrolysis of Glycylphenylalanine, EC 3.4.11.2
   Glycylphenylalanine + H2O <-> Glycine + L-phenylalanine  (cytosol)
   Genes: ERR2221392.contigs.RAST.CDS.288 or (ERR2221392.contigs.RAST.CDS.2827 or ERR2221392.contigs.RAST.CDS.1033)

16. Hydrolysis of Prolylglycine, EC 3.4.13.18
   Glycylproline + H2O <-> Glycine + L-proline  (cytosol)
   Genes: ERR2221392.contigs.RAST.CDS.288 or (ERR2221392.contigs.RAST.CDS.2827 or ERR2221392.contigs.RAST.CDS.1033)

17. Hydrolysis of Glycyl-L-tyrosine, EC 3.4.11.23
   Glycyl-L-tyrosine + H2O <-> Glycine + L-tyrosine  (cytosol)
   Genes: ERR2221392.contigs.RAST.CDS.288 or (ERR2221392.contigs.RAST.CDS.2827 or ERR2221392.contigs.RAST.CDS.1033)

18. Gly-Cys aminopeptidase
   Gly-Cys + H2O -> L-cysteine + Glycine  (cytosol)
   Genes: ERR2221392.contigs.RAST.CDS.288 or (ERR2221392.contigs.RAST.CDS.1033 or ERR2221392.contigs.RAST.CDS.2827)

Genes: ERR2221392.contigs.RAST.CDS.288, ERR2221392.contigs.RAST.CDS.1033, ERR2221392.contigs.RAST.CDS.2827